Cardiolipin Biosynthesis CL(i-14:0/17:0/i-22:0/24:0) (SMP0237583, PW239329)

Organism: Homo sapiens
Category: Metabolite Pathway / Metabolic

Reactions among these elements
1. Dihydroxyacetone phosphate + NADH => Glycerol 3-phosphate + NAD; enzyme: Glycerol-3-phosphate dehydrogenase [NAD(+)], cytoplasmic (GPD1)
2. Isotetradecanoyl-CoA + Glycerol 3-phosphate => Coenzyme A + LysoPA(i-14:0/0:0); enzyme: Glycerol-3-phosphate acyltransferase (GPAM)

Proteins
Glycerol-3-phosphate dehydrogenase [NAD(+)], cytoplasmic (GPD1, P21695); 1-Acyl-sn-glycerol-3-phosphate acyltransferase epsilon (AGPAT5, Q9NUQ2); Phosphatidate cytidylyltransferase 2 (CDS2, O95674); CDP-diacylglycerol--glycerol-3-phosphate 3-phosphatidyltransferase, mitochondrial (PGS1, Q32NB8); Phosphatidylglycerophosphatase and protein-tyrosine phosphatase 1 (PTPMT1, Q8WUK0); Cardiolipin synthase (CRLS1, Q9UJA2); Glycerol-3-phosphate acyltransferase

Genes in the diagram
GPAM

Metabolites
Coenzyme A; Cytidine monophosphate; Cytidine triphosphate; Dihydroxyacetone phosphate; Glycerol 3-phosphate; Heptadecanoyl-CoA; Hydrogen Ion; Isotetradecanoyl-CoA; LysoPA(i-14:0/0:0); NAD; NADH; PG(16:0/16:0); Phosphate; Pyrophosphate; Water

Summary
Cardiolipin (CL) is an important component of the inner mitochondrial membrane where it constitutes about 20% of the total lipid composition. It is essential for the optimal function of numerous enzymes that are involved in mitochondrial energy metabolism (Wikipedia). Cardiolipin biosynthesis occurs mainly in the mitochondria, but there also exists an alternative synthesis route for CDP-diacylglycerol that takes place in the endoplasmic reticulum. This second route may supplement this pathway. All membrane-localized enzymes are coloured dark green in the image. First, dihydroxyacetone phosphate (or glycerone phosphate) from glycolysis is used by the cytosolic enzyme glycerol-3-phosphate dehydrogenase [NAD(+)] to synthesize sn-glycerol 3-phosphate. Second, the mitochondrial outer membrane enzyme glycerol-3-phosphate acyltransferase esterifies an acyl-group to the sn-1 position of sn-glycerol 3-phosphate to form 1-acyl-sn-glycerol 3-phosphate (lysophosphatidic acid or LPA). Third, the enzyme 1-acyl-sn-glycerol-3-phosphate acyltransferase converts LPA into phosphatidic acid (PA or 1,2-diacyl-sn-glycerol 3-phosphate) by esterifying an acyl-group to the sn-2 position of the glycerol backbone. PA is then transferred to the inner mitochondrial membrane to continue cardiolipin synthesis. Fourth, magnesium-dependent phosphatidate cytidylyltransferase catalyzes the conversion of PA into CDP-diacylglycerol. Fifth, CDP-diacylglycerol--glycerol-3-phosphate 3-phosphatidyltransferase synthesizes phosphatidylglycerophosphate (PGP). Sixth, phosphatidylglycerophosphatase and protein-tyrosine phosphatase dephosphorylates PGP to form phosphatidylglycerol (PG). Last, cardiolipin synthase catalyzes the synthesis of cardiolipin by transferring a phosphatidyl group from a second CDP-diacylglycerol to PG. It requires a divalent metal cation cofactor.

References
PMID 16678169, PMID 21173190, PMID 22409430, PMID 16460752, PMID 24549054, PMID 7772607, PMID 14702039, PMID 17974005